KBase model GCF_000017105.1: Fructose and mannose metabolism
Organism: Coxiella burnetii Dugway 5J108-111
5 reactions and 5 genes.
The model file names no subsystems; reactions are grouped by the subsystem or pathway that their identifiers have in BiGG, VMH, KEGG or MetaCyc, so a group may be only a fragment of its pathway.

1. D-Fructose 1-phosphate D-glyceraldehyde-3-phosphate-lyase, EC 4.1.2.13
   D-fructose-1-phosphate <=> Glycerone-phosphate + D-Glyceraldehyde  (cytosol)
   Genes: CBUD_RS01150

2. GDP-L-fucose:NADP+ 4-oxidoreductase (3,5-epimerizing), EC 1.1.1.271
   NADP + GDP-L-fucose <=> NADPH + H+ + GDP-4-dehydro-D-rhamnose  (cytosol)
   Genes: CBUD_RS03530

3. D-Mannose 6-phosphate 1,6-phosphomutase, EC 5.4.2.8
   D-mannose-6-phosphate <=> D-Mannose1-phosphate  (cytosol)
   Genes: CBUD_RS08935

4. GDP:D-mannose-1-phosphate guanylyltransferase, EC 2.7.7.22
   GDP + D-Mannose1-phosphate <=> Phosphate + GDP-mannose  (cytosol)
   Genes: CBUD_RS03445

5. GDP-mannose 4,6-hydro-lyase (GDP-4-dehydro-6-deoxy-D-mannose-forming), EC 4.2.1.47
   GDP-mannose => H2O + GDP-4-dehydro-D-rhamnose  (cytosol)
   Genes: CBUD_RS03535